Pathway: Biosynthesis of various other secondary metabolites - Aeromonas hydrophila pc104A
KEGG pathway ahp00997
Organism: Aeromonas hydrophila pc104A (Prokaryotes > Bacteria > other Gammaproteobacteria > Aeromonas)
Genes are placed on KEGG's reference pathway by orthology. The organism may not use every step.
Class: Metabolism > Biosynthesis of other secondary metabolites

[Paerucumarin biosynthesis, tyrosine => paerucumarin (module M01068, partly present)]
1) L-Tyrosine => (2S)-3-(4-Hydroxyphenyl)-2-isocyanopropanoate. L-Tyrosine + D-Ribulose 5-phosphate <=> (2S)-3-(4-Hydroxyphenyl)-2-isocyanopropanoate + Hydroxyacetone + Formaldehyde + Orthophosphate + H2O (R12150, EC 4.1.99.24). Catalysed by L-tyrosine isonitrile synthase: V429_18240.
2) (2S)-3-(4-Hydroxyphenyl)-2-isocyanopropanoate => (2E)-3-(4-Hydroxyphenyl)-2-isocyanoprop-2-enoate. (2S)-3-(4-Hydroxyphenyl)-2-isocyanopropanoate + 2-Oxoglutarate + Oxygen <=> (2E)-3-(4-Hydroxyphenyl)-2-isocyanoprop-2-enoate + Succinate + CO2 + H2O (R12081, EC 1.14.20.9). Catalysed by L-tyrosine isonitrile desaturase/decarboxylase: V429_18235.
3) (2E)-3-(4-Hydroxyphenyl)-2-isocyanoprop-2-enoate => Paerucumarin. Reaction R12884. No gene is listed for this step.
